Organism: Mus musculus
Category: Metabolite Pathway / Metabolic
Propagated by homology from PW016037

Description
Phosphatidylethanolamines (PE) are a class of phospholipids that incorporate a phosphoric acid headgroup into a diacylglycerol backbone. They are the second most abundant phospholipid in eukaryotic cell membranes, and contrary to phosphatidylcholine, it is concentrated with phosphatidylserine in the cell membrane's inner leaflet. In the visualization, all enzymes that are dark green in colour are membrane-localized. The first pathway synthesizes phosphatidylethanolamine from ethanolamine via the Kennedy pathway. First, the cytosol-localized enzyme choline/ethanolamine kinase catalyzes the conversion of choline into phosphocholine. Second, choline-phosphate cytidylyltransferase, localized to the endoplasmic reticulum membrane, catalyzes the conversion of phosphocholine to CDP-choline. Last, choline/ethanolaminephosphotransferase catalyzes phosphatidylcholine biosynthesis from CDP-choline. It requires either magnesium or manganese ions as cofactors. Phosphatidylethanolamine is also synthesized from phosphatidylserine at the mitochondrial inner membrane by phosphatidylserine decarboxylase. Phosphatidylserine, itself, is synthesized using a base-exchange reaction with phosphatidylcholine. This reaction is catalyzed by phosphatidylserine synthase which is located in the endoplasmic reticulum membrane.

Proteins
Phosphatidylserine synthase 1 (Ptdss1, Q99LH2); Ethanolamine-phosphate cytidylyltransferase (Pcyt2, Q922E4); Choline kinase alpha (Chka, O54804); Choline/ethanolaminephosphotransferase 1 (Cept1, Q8BGS7); Phosphatidylserine decarboxylase proenzyme, mitochondrial (Pisd, Q8BSF4)

Metabolites
Adenosine diphosphate; Adenosine triphosphate; CDP-Ethanolamine; Carbon dioxide; Choline; Cytidine monophosphate; Cytidine triphosphate; DG(16:0/22:2(13Z,16Z)/0:0); Ethanolamine; Hydrogen Ion; L-Serine; O-Phosphoethanolamine; PC(16:0/22:2(13Z,16Z)); PE(16:0/22:2(13Z,16Z)); PS(16:0/22:2(13Z,16Z)); Pyrophosphate

Reactions and transport
1. PC(16:0/22:2(13Z,16Z)) + L-Serine => PS(16:0/22:2(13Z,16Z)) + Choline; enzyme: Phosphatidylserine synthase 1 (Ptdss1); EC 2.7.8.-
2. Transport: PS(16:0/22:2(13Z,16Z)) [Endoplasmic Reticulum Membrane] => PS(16:0/22:2(13Z,16Z)) [Mitochondrial Inner Membrane]
3. PS(16:0/22:2(13Z,16Z)) => PE(16:0/22:2(13Z,16Z)) + Carbon dioxide; enzyme: Phosphatidylserine decarboxylase proenzyme, mitochondrial (Pisd)
4. Transport: PE(16:0/22:2(13Z,16Z)) [Endoplasmic Reticulum Membrane] => PE(16:0/22:2(13Z,16Z)) [Mitochondrial Inner Membrane]
5. Ethanolamine + Adenosine triphosphate => Adenosine diphosphate + Hydrogen Ion + O-Phosphoethanolamine; enzyme: Choline kinase alpha (Chka); EC 2.7.1.82
6. Cytidine triphosphate + O-Phosphoethanolamine => CDP-Ethanolamine + Pyrophosphate; enzyme: Ethanolamine-phosphate cytidylyltransferase (Pcyt2); EC 2.7.7.14
7. DG(16:0/22:2(13Z,16Z)/0:0) + CDP-Ethanolamine => Cytidine monophosphate + PE(16:0/22:2(13Z,16Z)); enzyme: Choline/ethanolaminephosphotransferase 1 (Cept1)

Linked pathways
Phosphatidylcholine Biosynthesis via PC(16:0/22:2(13Z,16Z))

References
PMID 19468303, PMID 15489334, PMID 15161093, PMID 21183079, PMID 10432300, PMID 16141072, PMID 6862014

Pathway: Phosphatidylethanolamine Biosynthesis PE(16:0/22:2(13Z,16Z)) (SMP0071388, PW072404)